Gut microbiome atlas model msp_0132: D-Alanine metabolism
Organism: Coprobacillus cateniformis (metagenomic species pangenome msp_0132)
3 reactions.
The model file names no subsystems; reactions are grouped by the subsystem or pathway that their identifiers have in BiGG, VMH, KEGG or MetaCyc, so a group may be only a fragment of its pathway.

1. L-Alanine racemase (rxn00283), EC 5.1.1.1
   L-Alanine ⇌ D-Alanine  (cytosol)

2. D-AlanineD-Alanine ligase (ADP-forming) (rxn00851), EC 6.3.2.4
   ATP + 2 D-Alanine → ADP + Phosphate + H+ + Ala-Ala  (cytosol)

3. D-Alanine:poly(ribitol phosphate) ligase (AMP-forming) (rxn06227), EC 6.1.1.13
   ATP + D-Alanine + (Ribitol phosphate)n ⇌ PPi + AMP + O-D-Alanyl-poly(ribitol phosphate)  (cytosol)